One subsystem of m9-EX_glc_e7.44-EX_h2o2_e0.5-oxidative_stress_60minContext_Model (extrevaro/e-merlin), a genome-scale metabolic model of Pseudomonas putida KT2440: 141 reactions and 137 genes.
The model file names no subsystems; reactions are grouped by the subsystem or pathway that their identifiers have in BiGG, VMH, KEGG or MetaCyc, so a group may be only a fragment of its pathway.

1. Acyl-carrier protein synthase, EC 2.7.8.7
   Apoprotein + CoA → Acyl carrier protein + H+ + Adenosine 3',5'-bisphosphate  (cytosol)
   Genes: PP_1183

2. 4-amino-2-methyl-5-phosphomethylpyrimidine synthetase
   5-amino-1-(5-phospho-D-ribosyl)imidazole + H2O + NAD+ → 4-Amino-2-methyl-5-phosphomethylpyrimidine + 2 Formate + 3 H+ + NADH  (cytosol)
   Genes: PP_4922

3. Phosphomethylpyrimidine kinase, EC 2.7.4.7
   4-Amino-2-methyl-5-phosphomethylpyrimidine + ATP C10H12N5O13P3 → 2-Methyl-4-amino-5-hydroxymethylpyrimidine diphosphate + ADP C10H12N5O10P2  (cytosol)
   Genes: PP_4782

4. Thiamine-phosphate diphosphorylase, EC 2.5.1.3
   2-Methyl-4-amino-5-hydroxymethylpyrimidine diphosphate + 4-Methyl-5-(2-phosphoethyl)-thiazole + H+ → Diphosphate + Thiamin monophosphate  (cytosol)
   Genes: PP_4783

5. Thiamine-phosphate kinase, EC 2.7.4.16
   ATP C10H12N5O13P3 + Thiamin monophosphate → ADP C10H12N5O10P2 + Thiamine diphosphate  (cytosol)
   Genes: PP_0519

6. L-aspartate oxidase
   L-Aspartate + Ubiquinone-8 → H+ + Iminoaspartate + Ubiquinol-8  (cytosol)
   Genes: PP_1426

7. Quinolinate synthase, EC 2.5.1.72
   Dihydroxyacetone phosphate + Iminoaspartate → 2 H2O + Phosphate + Quinolinate  (cytosol)
   Genes: PP_1231

8. Nicotinate-nucleotide diphosphorylase (carboxylating), EC 2.4.2.19
   2 H+ + 5-Phospho-alpha-D-ribose 1-diphosphate + Quinolinate → CO2 + Nicotinate D-ribonucleotide + Diphosphate  (cytosol)
   Genes: PP_0787

9. Nicotinate-nucleotide dimethylbenzimidazole phosphoribosyltransferase, EC 2.4.2.21
   5,6-Dimethylbenzimidazole + Nicotinate D-ribonucleotide → N1-(5-Phospho-alpha-D-ribosyl)-5,6-dimethylbenzimidazole + H+ + Nicotinate  (cytosol)
   Genes: PP_1679

10. Alpha-ribazole 5-phosphate phosphatase, EC 3.1.3.73
   N1-(5-Phospho-alpha-D-ribosyl)-5,6-dimethylbenzimidazole + H2O → Phosphate + N1-(alpha-D-ribosyl)-5,6-dimethylbenzimidazole  (cytosol)
   Genes: PP_1680

11. Adenosylcobalamin 5'-phosphate synthase, EC 2.7.8.26
   Adenosine-GDP-cobinamide + N1-(alpha-D-ribosyl)-5,6-dimethylbenzimidazole → Adenosylcobalamin + H+ + GMP C10H12N5O8P  (cytosol)
   Genes: PP_1681

12. Cob(I)alamin adenosyltransferase, EC 2.5.1.17
   ATP C10H12N5O13P3 + Cob(I)alamin + H+ ⇌ Adenosylcobalamin + Inorganic triphosphate  (cytosol)
   Genes: PP_1672

13. Cobinamide adenyltransferase, EC 2.5.1.17
   ATP C10H12N5O13P3 + Cobinamide + H+ ⇌ Adenosyl cobinamide + Inorganic triphosphate  (cytosol)
   Genes: PP_1672

14. Adenosyl cobinamide kinase, EC 2.7.1.156
   Adenosyl cobinamide + ATP C10H12N5O13P3 → Adenosyl cobinamide phosphate + ADP C10H12N5O10P2 + H+  (cytosol)
   Genes: PP_1678

15. Adenosyl cobinamide phosphate guanyltransferase, EC 2.7.7.62
   Adenosyl cobinamide phosphate + H+ + GTP C10H12N5O14P3 → Adenosine-GDP-cobinamide + Diphosphate  (cytosol)
   Genes: PP_1678

16. Nicotinic acid mononucleotide pyrophosphorylase, EC 6.3.4.21
   ATP C10H12N5O13P3 + H2O + Nicotinate + 5-Phospho-alpha-D-ribose 1-diphosphate → ADP C10H12N5O10P2 + Nicotinate D-ribonucleotide + Phosphate + Diphosphate  (cytosol)
   Genes: PP_4868

17. 7-cyano-7-deazaguanine reductase, EC 1.7.1.13
   3 H+ + 2 NADPH + 7-cyano-7-carbaguanine → 2 NADP+ + 7-aminomethyl-7-deazaguanine  (cytosol)
   Genes: PP_2160

18. GDP diphosphokinase, EC 2.7.6.5
   ATP C10H12N5O13P3 + GDP C10H12N5O11P2 → AMP C10H12N5O7P + H+ + Guanosine 3',5'-bis(diphosphate)  (cytosol)
   Genes: PP_1656 or PP_5302

19. Guanosine-3',5'-bis(diphosphate) 3'-diphosphatase, EC 3.1.7.2
   H2O + Guanosine 3',5'-bis(diphosphate) → GDP C10H12N5O11P2 + Diphosphate  (cytosol)
   Genes: PP_5302

20. Glutathione oxidoreductase, EC 1.8.1.7
   H+ + Oxidized glutathione + NADPH ⇌ 2 Reduced glutathione + NADP+  (cytosol)
   Genes: PP_3819

21. Glutathione hydralase (periplasmic), EC 3.4.19, 3.4.19.13
   Reduced glutathione + H2O → Cys Gly C5H10N2O3S + L-Glutamate  (periplasm)
   Genes: PP_3535 or PP_4659

22. Glutathione synthetase, EC 6.3.2.3
   ATP C10H12N5O13P3 + Gamma-L-Glutamyl-L-cysteine + Glycine → ADP C10H12N5O10P2 + H+ + Reduced glutathione + Phosphate  (cytosol)
   Genes: PP_4993

23. GTP cyclohydrolase I, EC 3.5.4.16
   GTP C10H12N5O14P3 + H2O → 2-Amino-4-hydroxy-6-(erythro-1,2,3-trihydroxypropyl)dihydropteridine triphosphate + Formate + H+  (cytosol)
   Genes: PP_1823 or PP_2512 or PP_3324

24. Dihydroneopterin triphosphate pyrophosphatase, EC 3.6.1.67
   2-Amino-4-hydroxy-6-(erythro-1,2,3-trihydroxypropyl)dihydropteridine triphosphate + H2O → Dihydroneopterin monophosphate + H+ + Diphosphate  (cytosol)

25. Dihydroneopterin monophosphate dephosphorylase, EC 3.6.1, 3.6.1.-
   Dihydroneopterin monophosphate + H2O → Dihydroneopterin + Phosphate  (cytosol)

26. Dihydroneopterin epimerase
   Dihydroneopterin ⇌ Dihydromonapterin  (cytosol)
   Genes: PP_0392

27. Dihydromonapterin reductase
   Dihydromonapterin + H+ + NADPH → NADP+ + Tetrahydromonapterin  (cytosol)
   Genes: PP_4632

28. GTP cyclohydrolase II (25drapp), EC 3.5.4.25
   GTP C10H12N5O14P3 + 3 H2O → 2,5-Diamino-6-(ribosylamino)-4-(3H)-pyrimidinone 5'-phosphate + Formate + 2 H+ + Diphosphate  (cytosol)
   Genes: PP_0516 or PP_0522 or PP_3813

29. Diaminohydroxyphosphoribosylaminopryrimidine deaminase (25drapp), EC 3.5.4.26
   2,5-Diamino-6-(ribosylamino)-4-(3H)-pyrimidinone 5'-phosphate + H+ + H2O → 5-Amino-6-(5'-phosphoribosylamino)uracil + Ammonium  (cytosol)
   Genes: PP_0514

30. 5-amino-6-(5-phosphoribosylamino)uracil reductase, EC 1.1.1.193
   5-Amino-6-(5'-phosphoribosylamino)uracil + H+ + NADPH → 5-Amino-6-(5'-phosphoribitylamino)uracil + NADP+  (cytosol)
   Genes: PP_0514

31. Pyrimidine phosphatase, EC 3.1.3.-, 3.1.3.104
   5-Amino-6-(5'-phosphoribitylamino)uracil + H2O → 4-(1-D-Ribitylamino)-5-aminouracil + Phosphate  (cytosol)

32. Riboflavin synthase, EC 2.5.1.78, 2.5.1.9
   4-(1-D-Ribitylamino)-5-aminouracil + 3,4-dihydroxy-2-butanone 4-phosphate → 6,7-Dimethyl-8-(1-D-ribityl)lumazine + 2 H2O + Phosphate  (cytosol)
   Genes: PP_0515 or PP_2916

33. Riboflavin synthase, EC 2.5.1.9
   2 6,7-Dimethyl-8-(1-D-ribityl)lumazine → 4-(1-D-Ribitylamino)-5-aminouracil + Riboflavin C17H20N4O6  (cytosol)
   Genes: PP_0517

34. Riboflavin kinase, EC 2.7.1.26
   ATP C10H12N5O13P3 + Riboflavin C17H20N4O6 → ADP C10H12N5O10P2 + FMN C17H19N4O9P + H+  (cytosol)
   Genes: PP_0602

35. FMN adenylyltransferase, EC 2.7.7.2
   ATP C10H12N5O13P3 + FMN C17H19N4O9P + H+ → FAD + Diphosphate  (cytosol)
   Genes: PP_0602

36. FMN reductase, EC 1.5.1.-, 1.5.1.36, 1.5.1.39
   FMN C17H19N4O9P + H+ + NADH → Reduced FMN + NAD+  (cytosol)
   Genes: PP_2764 or PP_4646

37. GTP diphosphokinase, EC 2.7.6.5
   ATP C10H12N5O13P3 + GTP C10H12N5O14P3 → AMP C10H12N5O7P + Guanosine 3'-diphosphate 5'-triphosphate + H+  (cytosol)
   Genes: PP_1656

38. Guanosine 3'-diphosphate 5'-triphosphate 3'-diphosphatase, EC 3.1.7.2
   Guanosine 3'-diphosphate 5'-triphosphate + H2O → GTP C10H12N5O14P3 + Diphosphate  (cytosol)
   Genes: PP_5302

39. Guanosine-5'-triphosphate,3'-diphosphate diphosphatase, EC 3.6.1.11, 3.6.1.40
   Guanosine 3'-diphosphate 5'-triphosphate + H2O → H+ + Phosphate + Guanosine 3',5'-bis(diphosphate)  (cytosol)
   Genes: PP_5216

40. Hydroxymethylpyrimidine kinase (ATP), EC 2.7.1.49
   4-Amino-5-hydroxymethyl-2-methylpyrimidine + ATP C10H12N5O13P3 → 4-Amino-2-methyl-5-phosphomethylpyrimidine + ADP C10H12N5O10P2 + H+  (cytosol)
   Genes: PP_4782

41. ISC [4Fe-4S] Transfer
   4 H+ + IscU with bound [4Fe-4S] cluster → [4Fe-4S] iron-sulfur cluster + IscU scaffold protein  (cytosol)
   Genes: PP_0843 and PP_0844

42. Lipoate synthase
   [4Fe-4S] iron-sulfur cluster + 2 S-Adenosyl-L-methionine + H+ + NAD+ + Octanoate (protein bound) → [2Fe-2S] iron-sulfur cluster + 2 5'-Deoxyadenosine + 2 Fe2+ + Lipoate (protein bound) + 2 L-Methionine + NADH  (cytosol)
   Genes: PP_4800

43. Biotin synthase
   [2Fe-2S] iron-sulfur cluster + S-Adenosyl-L-methionine + Dethiobiotin → [2Fe-1S] desulfurated iron-sulfur cluster + Biotin + 5'-Deoxyadenosine + H+ + L-Methionine  (cytosol)
   Genes: PP_0362

44. ISC [2Fe-2S] regeneration
   [2Fe-1S] desulfurated iron-sulfur cluster + IscS with bound sulfur + IscU scaffold protein → 4 H+ + IscS sulfur acceptor protein + IscU with bound [2Fe-2S] cluster  (cytosol)
   Genes: (PP_0842 and PP_0843) or (PP_0843 and PP_2435)

45. ISC Cysteine desulfuration
   L-Cysteine + IscS sulfur acceptor protein → L-Alanine + IscS with bound sulfur  (cytosol)
   Genes: PP_0842 or PP_2435

46. 8-amino-7-oxononanoate synthase, EC 2.3.1.47
   L-Alanine + Pimeloyl-[acyl-carrier protein] → 8-Amino-7-oxononanoate + Acyl carrier protein + CO2  (cytosol)
   Genes: PP_0363

47. Adenosylmethionine-8-amino-7-oxononanoate transaminase, EC 2.6.1.62
   8-Amino-7-oxononanoate + S-Adenosyl-L-methionine ⇌ S-Adenosyl-4-methylthio-2-oxobutanoate + 7,8-Diaminononanoate  (cytosol)
   Genes: PP_4984

48. Dethiobiotin synthase, EC 6.3.3.3
   ATP C10H12N5O13P3 + CO2 + 7,8-Diaminononanoate → ADP C10H12N5O10P2 + Dethiobiotin + 3 H+ + Phosphate  (cytosol)
   Genes: PP_0366

49. MoaD sulfuration (nadh, assumed)
   IscS with bound sulfur + MoaD Protein with bound AMP + NADH → AMP C10H12N5O7P + IscS sulfur acceptor protein + MoaD Protein with thiocarboxylate + NAD+  (cytosol)
   Genes: (PP_0842 and PP_1293) or (PP_1293 and PP_2435)

50. Molybdopterin synthase
   Cyclic pyranopterin monophosphate + Copper + 2 MoaD Protein with thiocarboxylate → 5 H+ + 2 MoaD Protein with carboxylate + Molybdopterin  (cytosol)
   Genes: PP_1293 and PP_1294

51. Molybdopterin synthase sulfurylase
   ATP C10H12N5O13P3 + H+ + MoaD Protein with carboxylate → MoaD Protein with bound AMP + Diphosphate  (cytosol)
   Genes: PP_0735

52. Molybdopterin adenylyltransferase, EC 2.7.7.75
   ATP C10H12N5O13P3 + H+ + Molybdopterin → Adenylated molybdopterin + Diphosphate  (cytosol)
   Genes: PP_2122 or PP_4600

53. Molybdenum cofactor synthase
   2 H+ + Molybdate + Adenylated molybdopterin → AMP C10H12N5O7P + Copper + H2O + Molybdenum cofactor  (cytosol)
   Genes: PP_2123

54. Molybdopterin guanine dinucleotide synthase
   H+ + GTP C10H12N5O14P3 + Molybdenum cofactor → Molybdopterin guanine dinucleotide + Diphosphate  (cytosol)
   Genes: PP_3457

55. Bis-molybdenum cofactor synthase
   Molybdenum cofactor + Adenylated molybdopterin → AMP C10H12N5O7P + Bis-molybdenum cofactor + Copper  (cytosol)
   Genes: PP_2123

56. Bis-molybdopterin guanine dinucleotide synthase (single GDP)
   Bis-molybdenum cofactor + H+ + GTP C10H12N5O14P3 → Bis-molybdopterin mono-guanine dinucleotide + Diphosphate  (cytosol)
   Genes: PP_3457

57. Bis-molybdopterin guanine dinucleotide synthase
   Bis-molybdopterin mono-guanine dinucleotide + H+ + GTP C10H12N5O14P3 → Bis-molybdopterin guanine dinucleotide + Diphosphate  (cytosol)
   Genes: PP_3457

58. Tungsten pterin cofactor synthase
   2 H+ + Adenylated molybdopterin + Tungstate → AMP C10H12N5O7P + Copper + H2O + Tungsten binding cofactor  (cytosol)
   Genes: PP_2123

59. Tungsten bispterin cofactor synthase
   Adenylated molybdopterin + Tungsten binding cofactor → AMP C10H12N5O7P + Tungsten bispterin cofactor + Copper  (cytosol)
   Genes: PP_2123

60. Tungsten bispterin guanine dinucleotide synthase (single GDP)
   Tungsten bispterin cofactor + H+ + GTP C10H12N5O14P3 → Tungsten bispterin cofactor mono-guanine dinucleotide + Diphosphate  (cytosol)
   Genes: PP_3457

61. Tungsten bispterin guanine dinucleotide synthase
   Tungsten bispterin cofactor mono-guanine dinucleotide + H+ + GTP C10H12N5O14P3 → Tungsten bispterin cofactor guanine dinucleotide + Diphosphate  (cytosol)
   Genes: PP_3457

62. ISC [2Fe-2S] Transfer
   4 H+ + IscU with bound [2Fe-2S] cluster → [2Fe-2S] iron-sulfur cluster + IscU scaffold protein  (cytosol)
   Genes: PP_0843 and PP_0844

63. 5'-deoxyadenosine nuclosidase
   5'-Deoxyadenosine + H2O → 5'-deoxyribose + Adenine  (cytosol)

64. Ferrochelatase, EC 4.99.1.1
   Fe2+ + Protoporphyrin → 2 H+ + Protoheme C34H30FeN4O4  (cytosol)
   Genes: PP_0744

65. Heme O synthase, EC 2.5.1.-
   Farnesyl diphosphate + H2O + Protoheme C34H30FeN4O4 → Heme O C49H56FeN4O5 + Diphosphate  (cytosol)
   Genes: PP_0110 or PP_0816

66. Sirohydrochlorin ferrochelatase, EC 4.99.1.4
   Fe2+ + Sirohydrochlorin → 3 H+ + Siroheme C42H36FeN4O16  (cytosol)
   Genes: PP_3999

67. Lipoyl(octanoyl) transferase
   H+ + Octanoyl-ACP (n-C8:0ACP) → Acyl carrier protein + Octanoate (protein bound)  (cytosol)
   Genes: PP_4801

68. Malonyl-CoA methyltransferase
   S-Adenosyl-L-methionine + Malonyl CoA C24H33N7O19P3S → S-Adenosyl-L-homocysteine + Malonyl-CoA methyl ester  (cytosol)
   Genes: PP_0365

69. 3-Oxo-glutaryl-[ACP] methyl ester synthase
   H+ + Malonyl-CoA methyl ester + Malonyl-[acyl-carrier protein] → CO2 + CoA + 3-Oxo-glutaryl-[acyl-carrier protein] methyl ester  (cytosol)
   Genes: PP_4379 or PP_4545

70. 3-Oxo-glutaryl-[ACP] methyl ester reductase
   H+ + NADPH + 3-Oxo-glutaryl-[acyl-carrier protein] methyl ester → 3-Hydroxyglutaryl-[acyl-carrier protein] methyl ester + NADP+  (cytosol)
   Genes: PP_1914

71. 3-Oxo-glutaryl-[ACP] methyl ester dehydratase, EC 4.2.1.59
   3-Hydroxyglutaryl-[acyl-carrier protein] methyl ester → Enoylglutaryl-[acyl-carrier protein] methyl ester + H2O  (cytosol)
   Genes: PP_1602

72. Enoylglutaryl-[ACP] methyl ester reductase, EC 1.3.1.10
   Enoylglutaryl-[acyl-carrier protein] methyl ester + H+ + NADPH → Glutaryl-[acyl-carrier protein] methyl ester + NADP+  (cytosol)

73. 3-Oxo-pimeloyl-[ACP] methyl ester synthase
   H+ + Glutaryl-[acyl-carrier protein] methyl ester + Malonyl-[acyl-carrier protein] → Acyl carrier protein + CO2 + 3-Oxo-pimeloyl-[acyl-carrier protein] methyl ester  (cytosol)
   Genes: PP_4175

74. 3-Oxo-pimeloyl-[ACP] methyl ester reductase
   H+ + NADPH + 3-Oxo-pimeloyl-[acyl-carrier protein] methyl ester → 3-Hydroxypimeloyl-[acyl-carrier protein] methyl ester + NADP+  (cytosol)
   Genes: PP_1914

75. 3-Oxo-pimeloyl-[ACP] methyl ester dehydratase, EC 4.2.1.59
   3-Hydroxypimeloyl-[acyl-carrier protein] methyl ester → Enoylpimeloyl-[acyl-carrier protein] methyl ester + H2O  (cytosol)
   Genes: PP_1602

76. Enoylpimeloyl-[ACP] methyl ester reductase, EC 1.3.1.10
   Enoylpimeloyl-[acyl-carrier protein] methyl ester + H+ + NADPH → NADP+ + Pimeloyl-[acyl-carrier protein] methyl ester  (cytosol)

77. Pimeloyl-[ACP] methyl ester esterase, EC 3.1.1.85
   H2O + Pimeloyl-[acyl-carrier protein] methyl ester → Methanol + Pimeloyl-[acyl-carrier protein]  (cytosol)
   Genes: PP_0364

78. 2C-methyl-D-erythritol 2,4 cyclodiphosphate dehydratase
   2-C-methyl-D-erythritol 2,4-cyclodiphosphate + 2 Flavodoxin reduced + H+ → 2 Flavodoxin semi oxidized + 1-hydroxy-2-methyl-2-(E)-butenyl 4-diphosphate + H2O  (cytosol)
   Genes: PP_0853 and PP_1625

79. 1-hydroxy-2-methyl-2-(E)-butenyl 4-diphosphate reductase (dmpp), EC 1.17.1.2
   H+ + 1-hydroxy-2-methyl-2-(E)-butenyl 4-diphosphate + NADH → Dimethylallyl diphosphate + H2O + NAD+  (cytosol)
   Genes: PP_0606

80. Dimethylallyltranstransferase, EC 2.5.1.1
   Dimethylallyl diphosphate + Isopentenyl diphosphate → Geranyl diphosphate + Diphosphate  (cytosol)
   Genes: PP_0528

81. Geranyltranstransferase, EC 2.5.1.10
   Isopentenyl diphosphate + Geranyl diphosphate → Farnesyl diphosphate + Diphosphate  (cytosol)
   Genes: PP_0528

82. Octaprenyl pyrophosphate synthase, EC 2.5.1.90
   Farnesyl diphosphate + 5 Isopentenyl diphosphate → All-trans-Octaprenyl diphosphate + 5 Diphosphate  (cytosol)
   Genes: PP_0687

83. Hydroxybenzoate octaprenyltransferase, EC 2.5.1.39
   4-Hydroxybenzoate + All-trans-Octaprenyl diphosphate → 3-Octaprenyl-4-hydroxybenzoate + Diphosphate  (cytosol)
   Genes: PP_5318

84. Octaprenyl-hydroxybenzoate decarboxylase, EC 4.1.1.98
   3-Octaprenyl-4-hydroxybenzoate + H+ → 2-Octaprenylphenol + CO2  (cytosol)
   Genes: PP_0548 or PP_5213

85. 2-Octaprenylphenol hydroxylase
   2-Octaprenylphenol + 0.5 O2 → 2-Octaprenyl-6-hydroxyphenol  (cytosol)
   Genes: PP_5013

86. 2-octaprenyl-6-hydroxyphenol methylase, EC 2.1.1.222
   2-Octaprenyl-6-hydroxyphenol + S-Adenosyl-L-methionine → 2-Octaprenyl-6-methoxyphenol + S-Adenosyl-L-homocysteine + H+  (cytosol)
   Genes: PP_1765

87. 2-octaprenyl-6-methoxyphenol hydroxylase
   2-Octaprenyl-6-methoxyphenol + 0.5 O2 → 2-Octaprenyl-6-methoxy-1,4-benzoquinol  (cytosol)
   Genes: PP_5199

88. 2-Octaprenyl-6-methoxy-benzoquinol methylase, EC 2.1.1.201
   2-Octaprenyl-6-methoxy-1,4-benzoquinol + S-Adenosyl-L-methionine → 2-Octaprenyl-3-methyl-6-methoxy- 1,4-benzoquinol + S-Adenosyl-L-homocysteine + H+  (cytosol)
   Genes: PP_5011

89. 2-Octaprenyl-3-methyl-6-methoxy-1,4-benzoquinol hydroxylase
   2-Octaprenyl-3-methyl-6-methoxy- 1,4-benzoquinol + 0.5 O2 → 2-Octaprenyl-3-methyl-5-hydroxy-6-methoxy-1,4-benzoquinol  (cytosol)
   Genes: PP_0427 or PP_5197

90. 3-Dimethylubiquinonol 3-methyltransferase, EC 2.1.1.64
   2-Octaprenyl-3-methyl-5-hydroxy-6-methoxy-1,4-benzoquinol + S-Adenosyl-L-methionine → S-Adenosyl-L-homocysteine + H+ + Ubiquinol-8  (cytosol)
   Genes: PP_1765

91. Undecaprenyl diphosphate synthase, EC 2.5.1, 2.5.1.31, 2.5.1.
   Farnesyl diphosphate + 8 Isopentenyl diphosphate → 8 Diphosphate + Undecaprenyl diphosphate  (cytosol)
   Genes: PP_1595

92. Isopentenyl-diphosphate D-isomerase, EC 5.3.3.2
   Isopentenyl diphosphate ⇌ Dimethylallyl diphosphate  (cytosol)
   Genes: PP_0565

93. 1-hydroxy-2-methyl-2-(E)-butenyl 4-diphosphate reductase (ipdp), EC 1.17.1.2
   H+ + 1-hydroxy-2-methyl-2-(E)-butenyl 4-diphosphate + NADH → Isopentenyl diphosphate + H2O + NAD+  (cytosol)
   Genes: PP_0606

94. 3-methyl-2-oxobutanoate hydroxymethyltransferase, EC 2.1.2.11
   3-Methyl-2-oxobutanoate + H2O + 5,10-Methylenetetrahydrofolate → 2-Dehydropantoate + 5,6,7,8-Tetrahydrofolate  (cytosol)
   Genes: PP_4699

95. 2-dehydropantoate 2-reductase, EC 1.1.1.169
   2-Dehydropantoate + H+ + NADPH → NADP+ + (R)-Pantoate  (cytosol)
   Genes: PP_1351 or PP_2325 or PP_2998

96. Pantothenate synthase, EC 6.3.2.1
   ATP C10H12N5O13P3 + Beta-Alanine + (R)-Pantoate → AMP C10H12N5O7P + H+ + (R)-Pantothenate + Diphosphate  (cytosol)
   Genes: PP_4700

97. Pantothenate kinase, EC 2.7.1.33
   ATP C10H12N5O13P3 + (R)-Pantothenate → D-4'-Phosphopantothenate + ADP C10H12N5O10P2 + H+  (cytosol)
   Genes: PP_0438

98. Phosphopantothenate-cysteine ligase, EC 6.3.2.5
   D-4'-Phosphopantothenate + L-Cysteine + CTP C9H12N3O14P3 → N-((R)-4-Phosphopantothenoyl)-L-cysteine + CMP C9H12N3O8P + H+ + Diphosphate  (cytosol)
   Genes: PP_5285

99. Phosphopantothenoylcysteine decarboxylase, EC 4.1.1.36
   N-((R)-4-Phosphopantothenoyl)-L-cysteine + H+ → CO2 + Pantetheine 4'-phosphate  (cytosol)
   Genes: PP_5285

100. Dihydrofolate reductase, EC 1.5.1.3
   7,8-Dihydrofolate + H+ + NADPH ⇌ NADP+ + 5,6,7,8-Tetrahydrofolate  (cytosol)
   Genes: PP_5132

101. NAD diphosphatase, EC 3.6.1.22, 3.6.1.9
   H2O + NAD+ → AMP C10H12N5O7P + 2 H+ + NMN C11H14N2O8P  (cytosol)
   Genes: PP_4029

102. Nicotinamide-nucleotide adenylyltransferase, EC 2.7.7.1, 2.7.7.18
   ATP C10H12N5O13P3 + H+ + NMN C11H14N2O8P → NAD+ + Diphosphate  (cytosol)
   Genes: PP_4810

103. Nicotinamide-nucleotide amidase, EC 3.5.1.42
   H2O + NMN C11H14N2O8P → Nicotinate D-ribonucleotide + Ammonium  (cytosol)
   Genes: PP_1628

104. NMN nucleosidase, EC 3.2.2.14
   H2O + NMN C11H14N2O8P → H+ + Nicotinamide + Alpha-D-Ribose 5-phosphate  (cytosol)
   Genes: PP_2460

105. NAD kinase, EC 2.7.1.23
   ATP C10H12N5O13P3 + NAD+ → ADP C10H12N5O10P2 + H+ + NADP+  (cytosol)
   Genes: PP_2012

106. NAD synthase (nh3), EC 6.3.1.5, 6.3.5.1
   ATP C10H12N5O13P3 + Deamino-NAD+ + Ammonium → AMP C10H12N5O7P + H+ + NAD+ + Diphosphate  (cytosol)
   Genes: PP_4869

107. Pyridoxamine kinase, EC 2.7.1.35
   ATP C10H12N5O13P3 + Pyridoxamine → ADP C10H12N5O10P2 + H+ + Pyridoxamine 5'-phosphate  (cytosol)
   Genes: PP_5357

108. Pyridoxal kinase, EC 2.7.1.35
   ATP C10H12N5O13P3 + Pyridoxal → ADP C10H12N5O10P2 + H+ + Pyridoxal 5'-phosphate  (cytosol)
   Genes: PP_5357

109. Pyridoxine kinase, EC 2.7.1.35
   ATP C10H12N5O13P3 + Pyridoxine → ADP C10H12N5O10P2 + H+ + Pyridoxine 5'-phosphate  (cytosol)
   Genes: PP_5357

110. Pyridoxine 5'-phosphate oxidase, EC 1.4.3.5
   O2 + Pyridoxine 5'-phosphate → Hydrogen peroxide + Pyridoxal 5'-phosphate  (cytosol)
   Genes: PP_1129

111. SUF Cysteine desulfuration
   L-Cysteine + SufSE sulfur acceptor complex → L-Alanine + SufSE with bound sulfur  (cytosol)
   Genes: PP_1528 and PP_1529

112. S-Formylglutathione hydralase, EC 3.1.2.12
   S-Formylglutathione + H2O → Formate + H+ + Reduced glutathione  (cytosol)
   Genes: PP_1617

113. 4-amino-4-deoxychorismate synthase, EC 2.6.1.85
   Chorismate + L-Glutamine → 4-amino-4-deoxychorismate + L-Glutamate  (cytosol)
   Genes: PP_2329

114. 4-aminobenzoate synthase, EC 4.1.3.38
   4-amino-4-deoxychorismate → 4-Aminobenzoate + H+ + Pyruvate  (cytosol)
   Genes: PP_1917

115. 1-deoxy-D-xylulose 5-phosphate synthase, EC 2.2.1.7
   Glyceraldehyde 3-phosphate + H+ + Pyruvate → CO2 + 1-deoxy-D-xylulose 5-phosphate  (cytosol)
   Genes: PP_0527

116. Pyridoxine 5'-phosphate synthase
   1-deoxy-D-xylulose 5-phosphate + NAD+ + O-Phospho-4-hydroxy-L-threonine → CO2 + H+ + 2 H2O + NADH + Pyridoxine 5'-phosphate + Phosphate  (cytosol)
   Genes: PP_0402 and PP_1436

117. Thiazole phosphate synthesis
   ATP C10H12N5O13P3 + L-Cysteine + 1-deoxy-D-xylulose 5-phosphate + L-Tyrosine → 4-Hydroxy-benzyl alcohol + 4-Methyl-5-(2-phosphoethyl)-thiazole + L-Alanine + AMP C10H12N5O7P + CO2 + H+ + H2O + Diphosphate  (cytosol)
   Genes: (PP_0842 and PP_5045 and PP_5104 and PP_5105) or (PP_2435 and PP_5045 and PP_5104 and PP_5105)

118. 1-deoxy-D-xylulose reductoisomerase, EC 1.1.1.267
   1-deoxy-D-xylulose 5-phosphate + H+ + NADPH → 2-C-methyl-D-erythritol 4-phosphate + NADP+  (cytosol)
   Genes: PP_1597

119. 2-C-methyl-D-erythritol 4-phosphate cytidylyltransferase, EC 2.7.7.60
   2-C-methyl-D-erythritol 4-phosphate + CTP C9H12N3O14P3 + H+ → 4-(cytidine 5'-diphospho)-2-C-methyl-D-erythritol + Diphosphate  (cytosol)
   Genes: PP_1614

120. 4-(cytidine 5'-diphospho)-2-C-methyl-D-erythritol kinase, EC 2.7.1.148
   4-(cytidine 5'-diphospho)-2-C-methyl-D-erythritol + ATP C10H12N5O13P3 → 2-phospho-4-(cytidine 5'-diphospho)-2-C-methyl-D-erythritol + ADP C10H12N5O10P2 + H+  (cytosol)
   Genes: PP_0723

121. Dihydrofolate synthase, EC 6.3.2.12, 6.3.2.17
   ATP C10H12N5O13P3 + Dihydropteroate + L-Glutamate → ADP C10H12N5O10P2 + 7,8-Dihydrofolate + H+ + Phosphate  (cytosol)
   Genes: PP_1997

122. Glutamyl-tRNA synthetase, EC 6.1.1, 6.1.1.17, 6.1.1.24
   ATP C10H12N5O13P3 + L-Glutamate + TRNA (Glu) → AMP C10H12N5O7P + L-Glutamyl-tRNA(Glu) + Diphosphate  (cytosol)
   Genes: PP_1977

123. Glutamyl-tRNA reductase, EC 1.2.1.70
   L-Glutamyl-tRNA(Glu) + H+ + NADPH → L-Glutamate 1-semialdehyde + NADP+ + TRNA (Glu)  (cytosol)
   Genes: PP_0732

124. Glutamate-1-semialdehyde aminotransferase, EC 5.4.3.8
   L-Glutamate 1-semialdehyde ⇌ 5-Amino-4-oxopentanoate  (cytosol)
   Genes: PP_4784

125. Porphobilinogen synthase, EC 4.2.1.24
   2 5-Amino-4-oxopentanoate → H+ + 2 H2O + Porphobilinogen  (cytosol)
   Genes: PP_2913 or PP_3322

126. Hydroxymethylbilane synthase, EC 2.5.1.61, 4.3.1.8
   H2O + 4 Porphobilinogen → Hydroxymethylbilane + 4 Ammonium  (cytosol)
   Genes: PP_0186

127. Uroporphyrinogen-III synthase, EC 4.2.1.75
   Hydroxymethylbilane → H2O + Uroporphyrinogen III  (cytosol)
   Genes: PP_0187

128. Uroporphyrinogen methyltransferase, EC 2.1.1.107
   2 S-Adenosyl-L-methionine + Uroporphyrinogen III → 2 S-Adenosyl-L-homocysteine + Dihydrosirohydrochlorin + H+  (cytosol)
   Genes: PP_0188 or PP_2090 or PP_3999

129. Sirohydrochlorin dehydrogenase (NAD), EC 1.3.1.76
   Dihydrosirohydrochlorin + NAD+ → H+ + NADH + Sirohydrochlorin  (cytosol)
   Genes: PP_3999

130. Uroporphyrinogen decarboxylase (uroporphyrinogen III), EC 4.1.1.37
   4 H+ + Uroporphyrinogen III → 4 CO2 + Coproporphyrinogen III  (cytosol)
   Genes: PP_5074

131. Oxygen Independent coproporphyrinogen-III oxidase, EC 1.3.98.3, 1.3.99.22
   2 S-Adenosyl-L-methionine + Coproporphyrinogen III → 2 CO2 + 2 5'-Deoxyadenosine + 2 L-Methionine + Protoporphyrinogen IX  (cytosol)
   Genes: PP_4264

132. Protoporphyrinogen oxidase (aerobic), EC 1.3.3.4
   1.5 O2 + Protoporphyrinogen IX → 3 H2O + Protoporphyrin  (cytosol)
   Genes: PP_0189

133. Coproporphyrinogen oxidase (O2 required), EC 1.3.3.3
   Coproporphyrinogen III + 2 H+ + O2 → 2 CO2 + 2 H2O + Protoporphyrinogen IX  (cytosol)
   Genes: PP_0073

134. O-Phospho-4-hydroxy-L-threonine:2-oxoglutarate aminotransferase, EC 2.6.1.52
   L-Glutamate + 2-Oxo-3-hydroxy-4-phosphobutanoate ⇌ 2-Oxoglutarate + O-Phospho-4-hydroxy-L-threonine  (cytosol)
   Genes: PP_1768

135. 4-Hydroxy-L-threonine synthase, EC 4.2.3, 4.2.3.1
   H2O + O-Phospho-4-hydroxy-L-threonine → 4-Hydroxy-L-threonine + Phosphate  (cytosol)
   Genes: PP_0662 or PP_1471

136. Adenosylcobyric acid synthase (glutamine-hydrolysing), EC 6.3.5.10
   Adenosyl cobyrinate diamide + 4 ATP C10H12N5O13P3 + 4 L-Glutamine + 4 H2O → Adenosyl-cobyric acid + 4 ADP C10H12N5O10P2 + 4 L-Glutamate + 4 H+ + 4 Phosphate  (cytosol)
   Genes: PP_1677

137. Cyclic pyranopterin monophosphate synthase, EC 4.1.99.18
   GTP C10H12N5O14P3 + H2O → Cyclic pyranopterin monophosphate + Diphosphate  (cytosol)
   Genes: (PP_1292 and PP_1969) or (PP_1292 and PP_2482) or (PP_1292 and PP_4597)

138. 3,4-Dihydroxy-2-butanone-4-phosphate synthase, EC 4.1.99.12
   D-Ribulose 5-phosphate → 3,4-dihydroxy-2-butanone 4-phosphate + Formate + H+  (cytosol)
   Genes: PP_0516 or PP_0530 or PP_3813

139. Dephospho-CoA kinase, EC 2.7.1.24
   ATP C10H12N5O13P3 + Dephospho-CoA → ADP C10H12N5O10P2 + CoA + H+  (cytosol)
   Genes: PP_0631

140. Erythrose 4-phosphate dehydrogenase, EC 1.2.1.72
   D-Erythrose 4-phosphate + H2O + NAD+ ⇌ 4-Phospho-D-erythronate + 2 H+ + NADH  (cytosol)
   Genes: PP_4964

141. Erythronate 4-phosphate (4per) dehydrogenase, EC 1.1.1.290
   4-Phospho-D-erythronate + NAD+ ⇌ H+ + NADH + 2-Oxo-3-hydroxy-4-phosphobutanoate  (cytosol)
   Genes: PP_2117

Subsystem: Cofactor and Prosthetic Group Biosynthesis